# De Novo Triacylglycerol Biosynthesis TG(8:0/a-13:0/i-16:0) (SMP0110223, PW111266)

Organism: Bos taurus
Category: Metabolite Pathway / Metabolic
Propagated by homology from SMP0037393

## Description
A triglyceride (TG, triacylglycerol, TAG, or triacylglyceride) is an ester derived from glycerol and three fatty acids. Triglycerides are the main constituents of body fat in humans and other animals, as well as vegetable fat. They are also present in the blood to enable the bidirectional transference of adipose fat and blood glucose from the liver, and are a major component of human skin oils (Wikipedia). De novo biosynthesis of triglycerides is also known as the phosphatidic acid pathway, and it is mainly associated with the liver and adipose tissue. All membrane-localized enzymes are coloured dark green in the image. First, dihydroxyacetone phosphate (or glycerone phosphate) from glycolysis is used by the cytosolic enzyme glycerol-3-phosphate dehydrogenase [NAD(+)] to synthesize sn-glycerol 3-phosphate. Second, the mitochondrial outer membrane enzyme glycerol-3-phosphate acyltransferase esterifies an acyl-group to the sn-1 position of sn-glycerol 3-phosphate to form 1-acyl-sn-glycerol 3-phosphate (lysophosphatidic acid or LPA). The next three steps are localized to the endoplasmic reticulum membrane. The enzyme 1-acyl-sn-glycerol-3-phosphate acyltransferase converts LPA into phosphatidic acid (1,2-diacyl-sn-glycerol 3-phosphate) by esterifying an acyl-group to the sn-2 position of the glycerol backbone. Next, magnesium-dependent phosphatidate phosphatase catalyzes the conversion of phosphatidic acid into diacylglycerol. Last, the enzyme diacylglycerol O-acyltransferase synthesizes triacylglycerol from diacylglycerol and a fatty acyl-CoA.

## Reactions
1. NADH + Dihydroxyacetone phosphate + Hydrogen Ion => NAD + Glycerol 3-phosphate; catalyst: Glycerol-3-phosphate dehydrogenase [NAD(+)], cytoplasmic (GPD1)
2. Octanoyl-CoA + Glycerol 3-phosphate => Coenzyme A + LPA(8:0/0:0); catalyst: Dihydroxyacetone phosphate acyltransferase (GNPAT)
3. Transport: LPA(8:0/0:0) [Mitochondrial Outer Membrane] => LPA(8:0/0:0) [Endoplasmic Reticulum Membrane]
4. LPA(8:0/0:0) + Anteisotridecanoyl-CoA => Coenzyme A + PA(8:0/a-13:0); catalyst: 1-acyl-sn-glycerol-3-phosphate acyltransferase alpha (AGPAT1)
5. Water + PA(8:0/a-13:0) => DG(8:0/a-13:0/0:0) + Phosphate; catalyst: Lipin 1 (LPIN1)
6. Isohexadecanoyl-CoA + DG(8:0/a-13:0/0:0) => Coenzyme A + TG(8:0/a-13:0/i-16:0); catalyst: Diacylglycerol O-acyltransferase 1 (DGAT1)

## Linked pathways
Glycolysis via Dihydroxyacetone phosphate

## Proteins
Glycerol-3-phosphate dehydrogenase [NAD(+)], cytoplasmic (GPD1, Q5EA88); Dihydroxyacetone phosphate acyltransferase (GNPAT, A4IF87); Lipin 1 (LPIN1, E1BPE8); Diacylglycerol O-acyltransferase 1 (DGAT1, Q8MK44); 1-acyl-sn-glycerol-3-phosphate acyltransferase alpha (AGPAT1, Q95JH2)

## Metabolites
Anteisotridecanoyl-CoA; Coenzyme A; DG(8:0/a-13:0/0:0); Dihydroxyacetone phosphate; Glycerol 3-phosphate; Hydrogen Ion; Isohexadecanoyl-CoA; LPA(8:0/0:0); NAD; NADH; Octanoyl-CoA; PA(8:0/a-13:0); Phosphate; TG(8:0/a-13:0/i-16:0); Water

## References
PMID 8944226, PMID 16305752, PMID 11860120, PMID 19393038, PMID 11827942, PMID 12077321